De Novo Triacylglycerol Biosynthesis TG(15:0/22:0/20:1(11Z)) (SMP0017059, PW017934)

Organism: Homo sapiens
Category: Metabolic

Description:
A triglyceride (TG, triacylglycerol, TAG, or triacylglyceride) is an ester derived from glycerol and three fatty acids. Triglycerides are the main constituents of body fat in humans and other animals, as well as vegetable fat. They are also present in the blood to enable the bidirectional transference of adipose fat and blood glucose from the liver, and are a major component of human skin oils. (Wikipedia) De novo biosynthesis of triglycerides is also known as the phosphatidic acid pathway, and it is mainly associated with the liver and adipose tissue. All membrane-localized enzymes are coloured dark green in the image. First, dihydroxyacetone phosphate (or glycerone phosphate) from glycolysis is used by the cytosolic enzyme glycerol-3-phosphate dehydrogenase [NAD(+)] to synthesize sn-glycerol 3-phosphate. Second, the mitochondrial outer membrane enzyme glycerol-3-phosphate acyltransferase esterifies an acyl-group to the sn-1 position of sn-glycerol 3-phosphate to form 1-acyl-sn-glycerol 3-phosphate (lysophosphatidic acid or LPA). The next three steps are localized to the endoplasmic reticulum membrane. The enzyme 1-acyl-sn-glycerol-3-phosphate acyltransferase converts LPA into phosphatidic acid (1,2-diacyl-sn-glycerol 3-phosphate) by esterifying an acyl-group to the sn-2 position of the glycerol backbone. Next, magnesium-dependent phosphatidate phosphatase catalyzes the conversion of phosphatidic acid into diacylglycerol. Last, the enzyme diacylglycerol O-acyltransferase synthesizes triacylglycerol from diacylglycerol and a fatty acyl-CoA.

Steps:
1. NADH + Dihydroxyacetone phosphate + Hydrogen Ion => NAD + Glycerol 3-phosphate; catalyst: Glycerol-3-phosphate dehydrogenase [NAD(+)], cytoplasmic (GPD1)
2. Pentadecanoyl-CoA + Glycerol 3-phosphate => Coenzyme A + LPA(15:0/0:0); catalyst: Glycerol-3-phosphate acyltransferase 1, mitochondrial (GPAM)
3. Docosanoyl-CoA + LPA(15:0/0:0) => Coenzyme A + PA(15:0/22:0); catalyst: 1-acyl-sn-glycerol-3-phosphate acyltransferase alpha (AGPAT1)
4. PA(15:0/22:0) + Water => DG(15:0/22:0/0:0) + Phosphate; catalyst: Phosphatidate phosphatase LPIN1 (LPIN1)
5. DG(15:0/22:0/0:0) + Gondoyl-CoA => Coenzyme A + TG(15:0/22:0/20:1(11Z)); catalyst: Diacylglycerol O-acyltransferase 1 (DGAT1)

Linked pathways:
Glycolysis via Dihydroxyacetone phosphate

Proteins:
Glycerol-3-phosphate acyltransferase 1, mitochondrial (GPAM, Q9HCL2); Glycerol-3-phosphate dehydrogenase [NAD(+)], cytoplasmic (GPD1, P21695); 1-acyl-sn-glycerol-3-phosphate acyltransferase alpha (AGPAT1, Q99943); Diacylglycerol O-acyltransferase 1 (DGAT1, O75907); Phosphatidate phosphatase LPIN1 (LPIN1, Q14693)

Metabolites:
Coenzyme A; DG(15:0/22:0/0:0); Dihydroxyacetone phosphate; Docosanoyl-CoA; Glycerol 3-phosphate; Gondoyl-CoA; Hydrogen Ion; LPA(15:0/0:0); NAD; NADH; PA(15:0/22:0); Pentadecanoyl-CoA; Phosphate; TG(15:0/22:0/20:1(11Z)); Water

References:
PMID 18238778, PMID 21873652, PMID 16214399, PMID 8944226, PMID 24549054, PMID 7772607, PMID 14702039, PMID 17974005